One subsystem of SRR9206466.asm1 (Gibbons-Lab/2021_microbiome_course_data), a genome-scale metabolic model of an organism or community that the file does not name: 7 reactions and 10 genes.
The model file names no subsystems; reactions are grouped by the subsystem or pathway that their identifiers have in BiGG, VMH, KEGG or MetaCyc, so a group may be only a fragment of its pathway.

- L-Glutamine + H2O -> L-Glutamate + Ammonium in the cytosol. Glutaminase (EC 1.4.1.13, 1.4.7.1, 3.5.1.2, 3.5.1.38, 4.3.3.6, 6.3.4.2, 6.3.5.2, 6.3.5.4, 6.3.5.5), encoded by k141_1125_29 or k141_1172_182 or k141_1172_183 or k141_959_109 or k141_992_153.
- L-Glutamate + H+ -> 4-Aminobutanoate + CO2 in the cytosol. Glutamate Decarboxylase (EC 4.1.1.15), encoded by k141_992_114.
- L-Glutamate + H2O + NAD+ <-> 2-Oxoglutarate + H+ + NADH + Ammonium in the cytosol. Glutamate dehydrogenase  NAD (EC 1.4.1.2, 1.4.1.3, 1.4.1.4), encoded by k141_288_2.
- L-Glutamate + H2O + NADP+ <-> 2-Oxoglutarate + H+ + NADPH + Ammonium in the cytosol. Glutamate dehydrogenase (NADP) (EC 1.4.1.13, 1.4.1.3, 1.4.1.4), encoded by k141_1172_14 or k141_288_2 or k141_959_109.
- 2-Oxoglutarate + L-Glutamine + H+ + NADH -> 2 L-Glutamate + NAD+ in the cytosol. Glutamate synthase  NADH2 (EC 1.4.1.14), encoded by k141_1172_69 or k141_959_109.
- 2-Oxoglutarate + L-Glutamine + H+ + NADPH -> 2 L-Glutamate + NADP+ in the cytosol. Glutamate synthase (NADPH) (EC 1.4.1.13), encoded by k141_1172_69 or k141_959_109.
- L-Glutamine + H2O -> L-Glutamate + Ammonium in the periplasm. Glutaminase (EC 1.4.1.13, 1.4.7.1, 3.5.1.2, 3.5.1.38, 4.3.3.6, 6.3.4.2, 6.3.5.2, 6.3.5.4, 6.3.5.5), encoded by k141_1144_354.

Subsystem: Glutamate metabolism